One subsystem of Path2Models BMID000000140728, a genome-scale metabolic model of Shewanella sp. (strain W3-18-1): 2 reactions.
The model assigns no subsystems; reactions are grouped by the KEGG pathway of their KEGG reaction, so a group may be only a fragment of its pathway. Arrows are two-way because the pipeline did not curate directions.

1. dTDP-D-desosamine:3-O-mycarosylerythronolide-B 5-O-beta-D-desosaminyltransferase, EC 2.4.1.278
   H(+) + dTDP + erythromycin D ⇌ dTDP-3-dimethylamino-3,4,6-trideoxy-alpha-D-glucose + 3-O-alpha-mycarosylerythronolide B  (intracellular)

2. dTDP-L-mycarose:erythronolide-B 3-O-alpha-mycarosyltransferase, EC 2.4.1.-
   H(+) + dTDP + 3-O-alpha-mycarosylerythronolide B ⇌ erythronolide B + dTDP-D-mycarose  (intracellular)

Subsystem: Biosynthesis of 12-, 14- and 16-membered macrolides